Anaplerotic Reactions in Yersinia enterocolitica subsp enterocolitica 8081
Subsystem of EMBL GEMs Yersinia enterocolitica subsp enterocolitica 8081, a genome-scale metabolic model of Yersinia enterocolitica subsp enterocolitica 8081. It holds 8 reactions and 8 genes.
The model file names no subsystems; reactions are grouped by the subsystem or pathway that their identifiers have in BiGG, VMH, KEGG or MetaCyc, so a group may be only a fragment of its pathway.

- Isocitrate → Glyoxylate + Succinate in the cytosol. Isocitrate lyase (EC 4.1.3.1), encoded by YP_001008025.1.
- Acetyl-CoA + Glyoxylate + H2O → CoA + H+ + L-Malate in the cytosol. Malate synthase (EC 2.3.3.9), encoded by YP_001008026.1.
- L-Malate + NAD+ → CO2 + NADH + Pyruvate in the cytosol. Malic enzyme (NAD) (EC 1.1.1.39), encoded by YP_001006984.1.
- L-Malate + NADP+ → CO2 + NADPH + Pyruvate in the cytosol. Malic enzyme (NADP) (EC 1.1.1.40), encoded by YP_001005489.1.
- H2O + Diphosphate → H+ + 2 Phosphate in the cytosol. Inorganic diphosphatase (EC 3.6.1.1), encoded by YP_001004780.1 or YP_001005113.1.
- H2O + Inorganic triphosphate → H+ + Phosphate + Diphosphate in the cytosol. Inorganic triphosphatase (EC 3.6.1.25), encoded by YP_001005113.1.
- CO2 + H2O + Phosphoenolpyruvate → H+ + Oxaloacetate + Phosphate in the cytosol. Phosphoenolpyruvate carboxylase (EC 4.1.1.31), encoded by YP_001004510.1.
- ATP + Oxaloacetate → ADP + CO2 + Phosphoenolpyruvate in the cytosol. Phosphoenolpyruvate carboxykinase (EC 4.1.1.49), encoded by YP_001008132.1.